Nitrotoluene degradation in an organism or community that the file does not name
Subsystem of kegg_model (ArnaudBelcour/kegg2bipartitegraph), a genome-scale metabolic model of an organism or community that the file does not name. It holds 39 reactions and 23 genes.

reaction | equation | compartment | EC | gene rule | PMID
rxn07832 | Trinitrotoluene + 2 NADH + 2 H+ → 2-Hydroxylamino-4,6-dinitrotoluene + 2 NAD+ + H2O | cytosol | - | K10678 or K10679 or K10680 | -
rxn11692 | 4 2-Hydroxylamino-4,6-dinitrotoluene + Oxygen → 2 4,4',6,6'-Tetranitro-2,2'-azoxytoluene + 4 H2O | cytosol | - | - | -
rxn11691 | 2 4-Hydroxylamino-2,6-dinitrotoluene + 2 2-Hydroxylamino-4,6-dinitrotoluene + Oxygen → 2 2,4',6,6'-Tetranitro-2',4-azoxytoluene + 4 H2O | cytosol | - | - | -
rxn07833 | 2-Hydroxylamino-4,6-dinitrotoluene + NADH + H+ → 2-Amino-4,6-dinitrotoluene + NAD+ + H2O | cytosol | - | - | -
rxn07834 | 2-Amino-4,6-dinitrotoluene + 3 NADH + 3 H+ → 2,6-Diamino-4-nitrotoluene + 3 NAD+ + 2 H2O | cytosol | - | - | -
rxn07820 | 2,6-Diamino-4-nitrotoluene → 2,4,6-Triaminotoluene | cytosol | - | - | -
rxn07830 | 2,4,6-Triaminotoluene → 2,4,6-Trihydroxytoluene | cytosol | - | - | -
rxn07831 | 2,4,6-Trihydroxytoluene → 4-Cresol | cytosol | - | - | -
rxn07823 | 2-Amino-4,6-dinitrotoluene → 2-Amino-4-nitrotoluene | cytosol | - | - | -
R09230 | 2-Amino-4-nitrotoluene + 3 NADH + 3 H+ → 2,4-Diaminotoluene + 3 NAD+ + 2 H2O | cytosol | - | - | -
R09240 | 2-Amino-4-nitrotoluene + 3 NADPH + 3 H+ → 2,4-Diaminotoluene + 3 NADP+ + 2 H2O | cytosol | - | - | -
rxn07835 | 2-Amino-4,6-dinitrotoluene + 3 NADH + 3 H+ → 2,4-Diamino-6-nitrotoluene + 3 NAD+ + 2 H2O | cytosol | - | - | -
rxn07817 | 2,4-Diamino-6-nitrotoluene → 2,4,6-Triaminotoluene | cytosol | - | - | -
rxn07824 | 2,4-Diamino-6-nitrotoluene → 2,4-Diamino-6-hydroxylaminotoluene | cytosol | - | K00169 or K00170 or K00171 or K00172 or K00189 or K00196 or K00198 or K06281 or K06282 or K23548 or K23549 | -
rxn07825 | 2,4-Diamino-6-hydroxylaminotoluene → 2,4,6-Triaminotoluene | cytosol | - | K11180 or K11181 or K27196 | -
acetyl-CoA:2,4-diamino-6-nitrotoluene N-acetyltransferase | 2,4-Diamino-6-nitrotoluene + Acetyl-CoA → 4-Acetamido-2-amino-6-nitrotoluene + CoA | cytosol | - | K00622 | -
R09232 | 2,4-Dinitrotoluene + 3 NADH + 3 H+ → 4-Amino-2-nitrotoluene + 3 NAD+ + 2 H2O | cytosol | - | - | -
R09243 | 4-Amino-2-nitrotoluene + 3 NADPH + 3 H+ → 2,4-Diaminotoluene + 3 NADP+ + 2 H2O | cytosol | - | - | -
R09235 | 4-Amino-2-nitrotoluene + 3 NADH + 3 H+ → 2,4-Diaminotoluene + 3 NAD+ + 2 H2O | cytosol | - | - | -
rxn07804 | Trinitrotoluene + 2 NADPH + 2 H+ → 4-Hydroxylamino-2,6-dinitrotoluene + 2 NADP+ + H2O | cytosol | - | K10678 or K10679 or K10680 | -
rxn07805 | 4-Hydroxylamino-2,6-dinitrotoluene + 2 NADPH + 2 H+ → 2,4-Dihydroxylamino-6-nitrotoluene + 2 NADP+ + H2O | cytosol | - | - | -
rxn07838 | 2,4-Dihydroxylamino-6-nitrotoluene → 2-Amino-5-hydroxyl-4-hydroxylamino-6-nitrotoluene | cytosol | - | - | -
rxn07806 | 2,4-Dihydroxylamino-6-nitrotoluene + NADPH + H+ → 4-Amino-2-hydroxylamino-6-nitrotoluene + NADP+ + H2O | cytosol | - | - | -
rxn07839 | 4-Amino-2-hydroxylamino-6-nitrotoluene → 2,4-Diamino-6-nitrotoluene | cytosol | - | - | -
rxn11690 | 4 4-Hydroxylamino-2,6-dinitrotoluene + Oxygen → 2 2,2',6,6'-Tetranitro-4,4'-azoxytoluene + 4 H2O | cytosol | - | - | -
rxn07808 | 4-Hydroxylamino-2,6-dinitrotoluene + NADH + H+ → 4-Amino-2,6-dinitrotoluene + NAD+ + H2O | cytosol | - | - | -
rxn07837 | 4-Amino-2,6-dinitrotoluene + 2 NADH + 2 H+ → 4-Amino-2-hydroxylamino-6-nitrotoluene + 2 NAD+ + H2O | cytosol | - | - | -
rxn07836 | 4-Amino-2,6-dinitrotoluene + 3 NADH + 3 H+ → 2,4-Diamino-6-nitrotoluene + 3 NAD+ + 2 H2O | cytosol | - | - | -
rxn07809 | 4-Hydroxylamino-2,6-dinitrotoluene + NADPH + H+ → 4-Amino-2,6-dinitrotoluene + NADP+ + H2O | cytosol | - | - | -
R09241 | 2,4-Dinitrotoluene + 3 NADPH + 3 H+ → 2-Amino-4-nitrotoluene + 3 NADP+ + 2 H2O | cytosol | - | - | -
2,4-dinitrotoluene,NADH:oxygen oxidoreductase (4,5-hydroxylating, nitrite-releasing) | 2,4-Dinitrotoluene + NADH + Oxygen + H+ → 4-Methyl-5-nitrocatechol + NAD+ + Nitrite | cytosol | - | K14578 or K14579 or K14580 or K14581 | -
4-methyl-5-nitrocatechol,NADPH:oxygen 5-oxidoreductase (5-hydroxylating, nitrite-forming) | 4-Methyl-5-nitrocatechol + NADPH + Oxygen + H+ → 2-Hydroxy-5-methylquinone + NADP+ + Nitrite + H2O | cytosol | - | K21683 | -
R09236 | 2-Hydroxy-5-methylquinone + NADH + H+ → 2,4,5-Trihydroxytoluene + NAD+ | cytosol | - | - | -
R09237 | 2,4,5-Trihydroxytoluene + Oxygen → cis,cis-2,4-Dihydroxy-5-methyl-6-oxo-2,4-hexadienoate | cytosol | - | - | -
R09238 | cis,cis-2,4-Dihydroxy-5-methyl-6-oxo-2,4-hexadienoate + H2O → (S)-Methylmalonate semialdehyde + Pyruvate | cytosol | - | - | -
4-methyl-5-nitrocatechol,NADH:oxygen 5-oxidoreductase (5-hydroxylating, nitrite-forming) | 4-Methyl-5-nitrocatechol + NADH + Oxygen + H+ → 2-Hydroxy-5-methylquinone + NAD+ + Nitrite + H2O | cytosol | - | K21683 | -
R09231 | 2,4-Dinitrotoluene + 3 NADH + 3 H+ → 2-Amino-4-nitrotoluene + 3 NAD+ + 2 H2O | cytosol | - | - | -
rxn07807 | Trinitrotoluene + 2 NADH + 2 H+ → 4-Hydroxylamino-2,6-dinitrotoluene + 2 NAD+ + H2O | cytosol | - | K10678 or K10679 or K10680 | -
R09242 | 2,4-Dinitrotoluene + 3 NADPH + 3 H+ → 4-Amino-2-nitrotoluene + 3 NADP+ + 2 H2O | cytosol | - | - | -